One subsystem of Path2Models BMID000000141507, a genome-scale metabolic model of Sulfolobus islandicus (strain M.16.4 / Kamchatka #3): 54 reactions and 99 genes.
The model assigns no subsystems; reactions are grouped by the KEGG pathway of their KEGG reaction, so a group may be only a fragment of its pathway. Arrows are two-way because the pipeline did not curate directions.

reaction | equation | compartment | EC | gene rule | PMID
ATP:pyruvate 2-O-phosphotransferase | pyruvate + ATP <=> H(+) + ADP + phosphoenolpyruvate | intracellular | 2.7.1.40 | pyk [M164_1226] or ndk [M164_1915] or ppsA [M164_1318] or MetaCyc_GI01_1253_MONOMER | -
GTP:pyruvate 2-O-phosphotransferase | H(+) + pyruvate + GTP <=> H(+) + GDP(2-) + phosphoenolpyruvate | intracellular | 2.7.1.40 | pyk [M164_1226] or ndk [M164_1915] | -
2'-Deoxyguanosine 5'-diphosphate:oxidized-thioredoxin 2'-oxidoreductase | thioredoxin + GDP(2-) <=> thioredoxin disulfide + H2O + dGDP | intracellular | 1.17.4.1 | M164_RS01520 [M164_0307] or M164_RS06295 [M164_1277] or MetaCyc_GI01_309_MONOMER | -
ATP:dGDP phosphotransferase | H(+) + ATP + dGDP <=> dGTP(3-) + ADP | intracellular | 2.7.4.6 | ndk [M164_1915] or pyk [M164_1226] or MetaCyc_GI01_1979_MONOMER | -
Deoxyguanosine 5'-triphosphate:DNA deoxynucleotidyltransferase (DNA-directed) | diphosphate(3-) + DNA <=> dGTP(3-) + DNA | intracellular | 2.7.7.7 | M164_RS04010 [M164_0814] or priL [M164_1568] or M164_RS07805 [M164_1573] or M164_RS10265 [M164_2047] | -
2'-Deoxyguanosine 5'-triphosphate diphosphohydrolase | H2O + dGTP(3-) <=> H(+) + diphosphate(3-) + dGMP(2-) | intracellular | 3.5.4.25, 3.6.1.-, 3.6.1.19, 3.6.1.23, 3.6.1.55, 3.6.1.56 | M164_RS08565 [M164_1722] | -
5-phosphoribosylamine:diphosphate phospho-alpha-D-ribosyltransferase (glutamate-amidating) | H2O + L-glutamine zwitterion + 5-phosphoribosyl diphosphate <=> diphosphate(3-) + 5-phosphonato-D-ribosylaminium(1-) + L-glutamate | intracellular | 2.4.2.14 | M164_RS07430 [M164_1498] or purF [M164_1499] or MetaCyc_GI01_1542_MONOMER or MetaCyc_GI01_1541_MONOMER | -
Xanthosine-5'-phosphate:L-glutamine amido-ligase (AMP-forming) | H2O + 5'-xanthylate(2-) + ATP + L-glutamine zwitterion <=> 2 H(+) + diphosphate(3-) + GMP(3-) + AMP + L-glutamate | intracellular | 6.3.4.1, 6.3.5.2 | M164_RS01275 [M164_0258] or M164_RS10735 [M164_2138] or MetaCyc_GI01_260_MONOMER or MetaCyc_GI01_1598_MONOMER | -
5'-Phosphoribosylformylglycinamide:L-glutamine amido-ligase (ADP-forming) | H2O + ATP + L-glutamine zwitterion + N(2)-formyl-N(1)-(5-phospho-D-ribosyl)glycinamide(2-) <=> H(+) + 2-(Formamido)-N1-(5-prime-phosphoribosyl)acetamidine + ADP + L-glutamate + phosphate | intracellular | 6.3.5.3 | purL [M164_1500] or purQ [M164_1501] or MetaCyc_GI01_1543_MONOMER or MetaCyc_GI01_1544_MONOMER | -
2-(Formamido)-N1-(5-phosphoribosyl)acetamidine cyclo-ligase (ADP-forming) | H(+) + ATP + 2-(Formamido)-N1-(5-prime-phosphoribosyl)acetamidine <=> H(+) + 5-amino-1-(5-phosphonato-D-ribosyl)imidazol-3-ium + ADP + phosphate | intracellular | 6.3.3.1 | purM [M164_1496] or MetaCyc_GI01_2127_MONOMER or MetaCyc_GI01_1539_MONOMER | -
5-amino-1-(5-phospho-D-ribosyl)imidazole:carbon-dioxide ligase (ADP-forming) | 2 H(+) + 5-carboxylatoamino-1-(5-O-phosphonato-D-ribosyl)imidazole(3-) + ADP + phosphate <=> ATP + 5-amino-1-(5-phosphonato-D-ribosyl)imidazol-3-ium + bicarbonate | intracellular | 6.3.4.18 | M164_RS05600 [M164_1143] | -
1-(5-phospho-D-ribosyl)-5-amino-4-imidazolecarboxylate carboxy-lyase | 2 H(+) + 5-amino-1-(5-phosphonato-D-ribosyl)imidazole-4-carboxylate <=> CO(2) + 5-amino-1-(5-phosphonato-D-ribosyl)imidazol-3-ium | intracellular | 4.1.1.21 | MetaCyc_GI01_1163_MONOMER or MetaCyc_GI01_1164_MONOMER or MetaCyc_GI01_2174_MONOMER | -
ATP:carbamate phosphotransferase | 2 H(+) + carbamoyl phosphate(2-) + ADP <=> CO(2) + NH4(+) + ATP | intracellular | 2.7.2.2 | - | -
Xanthosine-5'-phosphate:ammonia ligase (AMP-forming) | 2 H(+) + diphosphate(3-) + GMP(3-) + AMP <=> NH4(+) + 5'-xanthylate(2-) + ATP | intracellular | 6.3.4.1, 6.3.5.2 | M164_RS01275 [M164_0258] or M164_RS10735 [M164_2138] or MetaCyc_GI01_260_MONOMER | -
XTP pyrophosphohydrolase | H(+) + diphosphate(3-) + 5'-xanthylate(2-) <=> XTP(3-) + H2O | intracellular | 3.6.1.-, 3.6.1.19 | M164_RS08565 [M164_1722] or MetaCyc_GI01_1775_MONOMER | -
GTP diphosphohydrolase (diphosphate-forming) | H2O + GTP <=> H(+) + diphosphate(3-) + GMP(3-) | intracellular | 3.5.4.25, 3.6.1.19, 3.6.1.55, 3.6.1.8, 3.6.1.9 | M164_RS08565 [M164_1722] | -
ATP diphosphate-lyase (cyclizing; 3',5'-cyclic-AMP-forming) | ATP <=> diphosphate(3-) + 3',5'-cyclic AMP(1-) | intracellular | 4.6.1.1 | cyaB [M164_1894] or MetaCyc_GI01_1957_MONOMER | -
ATP:polynucleotide adenylyltransferase | ATP + A 3'-phosphopolynucleotide <=> diphosphate(3-) + A 3'-phosphopolynucleotide | intracellular | 2.7.7.19, 2.7.7.48, 2.7.7.6 | M164_RS06405 [M164_1297] or M164_RS06865 [M164_1385] or M164_RS08500 [M164_1708] or spt4 [M164_1736] or M164_RS08640 [M164_1737] or M164_RS09260 [M164_1857] or M164_RS09345 [M164_1872] or M164_RS09585 [M164_1917] or M164_RS09590 [M164_1918] or rpoA1 [M164_1919] or rpoA2 [M164_1920] or M164_RS10305 [M164_2055] or M164_RS10325 [M164_2059] or M164_RS07560 [M164_1524] or M164_RS09265 [M164_1858] or M164_RS09270 [M164_1859] | -
GTP:RNA guanylyltransferase (DNA-directed) | A 3'-phosphopolynucleotide + GTP <=> diphosphate(3-) + A 3'-phosphopolynucleotide | intracellular | 2.7.7.48, 2.7.7.6 | M164_RS06405 [M164_1297] or M164_RS06865 [M164_1385] or M164_RS08500 [M164_1708] or spt4 [M164_1736] or M164_RS08640 [M164_1737] or M164_RS09260 [M164_1857] or M164_RS09345 [M164_1872] or M164_RS09585 [M164_1917] or M164_RS09590 [M164_1918] or rpoA1 [M164_1919] or rpoA2 [M164_1920] or M164_RS10305 [M164_2055] or M164_RS10325 [M164_2059] or M164_RS07560 [M164_1524] or M164_RS09265 [M164_1858] or M164_RS09270 [M164_1859] | -
Deoxyadenosine 5'-triphosphate:DNA deoxynucleotidyltransferase (DNA-directed) | diphosphate(3-) + DNA <=> dATP + DNA | intracellular | 2.7.7.7 | M164_RS04010 [M164_0814] or priL [M164_1568] or M164_RS07805 [M164_1573] or M164_RS10265 [M164_2047] | -
ATP:dADP phosphotransferase | ATP + dADP <=> dATP + ADP | intracellular | 2.7.4.6 | ndk [M164_1915] or pyk [M164_1226] or MetaCyc_GI01_1979_MONOMER | -
dATP:pyruvate 2-O-phosphotransferase | pyruvate + dATP <=> H(+) + dADP + phosphoenolpyruvate | intracellular | 2.7.1.40 | pyk [M164_1226] or ndk [M164_1915] | -
2'-Deoxyadenosine 5'-diphosphate:oxidized-thioredoxin 2'-oxidoreductase | thioredoxin + ADP <=> thioredoxin disulfide + H2O + dADP | intracellular | 1.17.4.1 | M164_RS01520 [M164_0307] or M164_RS06295 [M164_1277] | -
ATP:dAMP phosphotransferase | dADP + ADP <=> ATP + dAMP | intracellular | 2.7.4.11, 2.7.4.3 | M164_RS07125 [M164_1438] | -
dGTP:pyruvate 2-O-phosphotransferase | pyruvate + dGTP(3-) <=> H(+) + dGDP + phosphoenolpyruvate | intracellular | 2.7.1.40 | pyk [M164_1226] or ndk [M164_1915] | -
ATP:sulfate adenylyltransferase | H(+) + ATP + sulfate <=> diphosphate(3-) + adenosine 5'-phosphosulfate | intracellular | 2.7.7.4 | sat [M164_2422] or MetaCyc_GI01_1990_MONOMER or MetaCyc_GI01_2508_MONOMER | -
Inosine 5'-triphosphate pyrophosphohydrolase | H2O + ITP(3-) <=> H(+) + diphosphate(3-) + IMP(2-) | intracellular | 3.6.1.-, 3.6.1.19, 3.6.1.8 | M164_RS08565 [M164_1722] or MetaCyc_GI01_1775_MONOMER | -
IMP:L-aspartate ligase (GDP-forming) | H(+) + IMP(2-) + L-aspartate(1-) + GTP <=> 2 H(+) + GDP(2-) + N(6)-(1,2-dicarboxylatoethyl)-AMP(4-) + phosphate | intracellular | 6.3.4.4 | M164_RS09510 [M164_1903] or MetaCyc_GI01_1966_MONOMER | -
N6-(1,2-dicarboxyethyl)AMP AMP-lyase (fumarate-forming) | AMP + fumarate(2-) <=> N(6)-(1,2-dicarboxylatoethyl)-AMP(4-) | intracellular | 4.3.2.2 | purB [M164_1906] or MetaCyc_GI01_1969_MONOMER | -
ATP:GDP phosphotransferase | H(+) + GTP + ADP <=> ATP + GDP(2-) | intracellular | 2.7.4.6, 2.7.4.8 | ndk [M164_1915] or pyk [M164_1226] or MetaCyc_GI01_1979_MONOMER | -
GTP phosphohydrolase | H(+) + H2O + GTP <=> H(+) + GDP(2-) + phosphate | intracellular | 3.6.1.15, 3.6.1.3, 3.6.1.5, 3.6.5.-, 3.6.5.1, 3.6.5.2, 3.6.5.3, 3.6.5.4, 3.6.5.5, 3.6.5.6, 3.6.5.n1 | MetaCyc_GI01_1186_MONOMER | -
2'-Deoxyinosine-5'-triphosphate pyrophosphohydrolase | dITP + H2O <=> H(+) + diphosphate(3-) + dIMP | intracellular | 3.6.1.-, 3.6.1.19 | M164_RS08565 [M164_1722] or MetaCyc_GI01_1775_MONOMER | -
GTP diphosphate-lyase (cyclizing; 3',5'-cyclic-GMP-forming) | diphosphate(3-) + 3',5'-cyclic GMP(1-) <=> GTP | intracellular | 4.6.1.1, 4.6.1.2 | cyaB [M164_1894] | -
5-Phospho-D-ribosylamine:glycine ligase (ADP-forming) | H(+) + N(1)-(5-phospho-D-ribosyl)glycinamide(1-) + ADP + phosphate <=> glycine + ATP + 5-phosphonato-D-ribosylaminium(1-) | intracellular | 6.3.4.13 | purD [M164_1497] or MetaCyc_GI01_1540_MONOMER | -
ATP:D-ribose-5-phosphate diphosphotransferase | H(+) + AMP + 5-phosphoribosyl diphosphate <=> ATP + D-ribose 5-phosphate | intracellular | 2.7.6.1 | prs [M164_1165] or MetaCyc_GI01_1187_MONOMER | -
D-Ribose 1,5-phosphomutase | alpha-D-ribose 1-phosphate(2-) <=> D-ribose 5-phosphate | intracellular | 5.4.2.2, 5.4.2.7 | glmM [M164_1935] | -
ADP-ribose ribophosphohydrolase | H2O + ADP-D-ribose <=> 2 H(+) + AMP + D-ribose 5-phosphate | intracellular | 3.6.1.-, 3.6.1.13, 3.6.1.21, 3.6.1.53 | M164_RS13805 [M164_2765] | -
1-(5'-Phosphoribosyl)-5-amino-4-(N-succinocarboxamide)-imidazole AMP-lyase | (2S)-2-[5-amino-1-(5-O-phosphonato-beta-D-ribosyl)imidazole-4-carboxamido]succinate <=> 5-amino-1-(5-phospho-D-ribosyl)imidazole-4-carboxamide(2-) + fumarate(2-) | intracellular | 4.3.2.2 | purB [M164_1906] or MetaCyc_GI01_1969_MONOMER | -
5-formaminoimidazole-4-carboxamide-1-beta-D-ribofuranosyl 5'-monophosphate synthetase | ATP + 5-amino-1-(5-phospho-D-ribosyl)imidazole-4-carboxamide(2-) + formate <=> 5-formamido-1-(5-phospho-D-ribosyl)imidazole-4-carboxamide(2-) + ADP + phosphate | intracellular | 6.3.4.- | M164_RS09515 [M164_1904] or M164_RS09520 [M164_1905] or MetaCyc_GI01_1968_MONOMER | -
10-Formyltetrahydrofolate:5'-phosphoribosyl-5-amino-4-imidazolecarboxamide formyltransferase | 10-formyltetrahydrofolate(2-) + 5-amino-1-(5-phospho-D-ribosyl)imidazole-4-carboxamide(2-) <=> 5-formamido-1-(5-phospho-D-ribosyl)imidazole-4-carboxamide(2-) + (6S)-5,6,7,8-tetrahydrofolate | intracellular | 2.1.2.3 | M164_RS09515 [M164_1904] or M164_RS09520 [M164_1905] or purT [M164_2094] | -
10-Formyltetrahydrofolate:5'-phosphoribosylglycinamide formyltransferase | H(+) + N(2)-formyl-N(1)-(5-phospho-D-ribosyl)glycinamide(2-) + (6S)-5,6,7,8-tetrahydrofolate <=> 10-formyltetrahydrofolate(2-) + N(1)-(5-phospho-D-ribosyl)glycinamide(1-) | intracellular | 2.1.2.2 | purT [M164_2094] | -
1-(5-Phosphoribosyl)-5-amino-4-carboxyimidazole:L-aspartate ligase (ADP-forming) | H(+) + (2S)-2-[5-amino-1-(5-O-phosphonato-beta-D-ribosyl)imidazole-4-carboxamido]succinate + ADP + phosphate <=> ATP + L-aspartate(1-) + 5-amino-1-(5-phosphonato-D-ribosyl)imidazole-4-carboxylate | intracellular | 6.3.2.6 | purC [M164_1503] or MetaCyc_GI01_1546_MONOMER | -
5-carboxyamino-1-(5-phospho-D-ribosyl)imidazole carboxymutase | 5-amino-1-(5-phosphonato-D-ribosyl)imidazole-4-carboxylate <=> 5-carboxylatoamino-1-(5-O-phosphonato-D-ribosyl)imidazole(3-) | intracellular | 5.4.99.18 | purE [M164_1144] | -
ATP:ADP phosphatransferase | ATP + ADP <=> ATP + ADP | intracellular | 2.4.2.12, 2.7.4.6, 3.6.4.10 | ndk [M164_1915] or pyk [M164_1226] | -
ATP:AMP phosphotransferase | AMP + ATP <=> 2 ADP | intracellular | 2.7.4.3 | M164_RS07125 [M164_1438] or MetaCyc_GI01_1191_MONOMER or MetaCyc_GI01_1481_MONOMER | -
Adenosine ribohydrolase | H2O + adenosine <=> adenine + beta-D-ribose | intracellular | 3.2.2.1, 3.2.2.7, 3.2.2.8 | M164_RS00280 [M164_0057] or M164_RS08195 [M164_1648] | -
Inosine ribohydrolase | H2O + inosine <=> hypoxanthine + beta-D-ribose | intracellular | 3.2.2.1, 3.2.2.2, 3.2.2.8 | M164_RS00280 [M164_0057] or M164_RS08195 [M164_1648] | -
Guanosine ribohydrolase | H2O + guanosine <=> guanine + beta-D-ribose | intracellular | 3.2.2.1, 3.2.2.2, 3.2.2.8 | M164_RS00280 [M164_0057] or M164_RS08195 [M164_1648] | -
Xanthosine ribohydrolase | H2O + xanthosine <=> 9H-xanthine + beta-D-ribose | intracellular | 3.2.2.1 | M164_RS00280 [M164_0057] or M164_RS08195 [M164_1648] | -
Adenosine:phosphate alpha-D-ribosyltransferase | adenosine + phosphate <=> adenine + alpha-D-ribose 1-phosphate(2-) | intracellular | 2.4.2.1, 2.4.2.28 | M164_RS00280 [M164_0057] or M164_RS08195 [M164_1648] | -
ATP:IDP phosphotransferase | H(+) + ATP + IDP <=> ITP(3-) + ADP | intracellular | 2.7.4.6 | ndk [M164_1915] | -
guanosine 3'-diphosphate 5'-triphosphate 5'-phosphohydrolase | 2 H(+) + guanosine 3',5'-bis(diphosphate) + phosphate <=> H(+) + guanosine 3'-diphosphate 5'-triphosphate + H2O | intracellular | 3.6.1.11, 3.6.1.40 | M164_RS01915 [M164_0392] | -
ATP:dIDP phosphotransferase | dIDP + ATP <=> dITP + ADP | intracellular | 2.7.4.6 | ndk [M164_1915] | -
ATP phosphohydrolase | H2O + ATP <=> H(+) + ADP + phosphate | intracellular | 3.6.3.6 | M164_RS13825 [M164_2769] or M164_RS07735 [M164_1559] or M164_RS07745 [M164_1561] or M164_RS07750 [M164_1562] or M164_RS07755 [M164_1563] or M164_RS07760 [M164_1564] or M164_RS07765 [M164_1565] or M164_RS07770 [M164_1566] or MetaCyc_GI01_455_MONOMER or MetaCyc_GI01_485_MONOMER or MetaCyc_GI01_497_MONOMER or MetaCyc_GI01_990_MONOMER or MetaCyc_GI01_1037_MONOMER or MetaCyc_GI01_1288_MONOMER or MetaCyc_GI01_1597_MONOMER or MetaCyc_GI01_1603_MONOMER or MetaCyc_GI01_2228_MONOMER or MetaCyc_GI01_232_MONOMER or MetaCyc_GI01_1786_MONOMER or MetaCyc_GI01_1937_MONOMER or MetaCyc_GI01_2036_MONOMER | -

Genes: pyk, ndk, ppsA, MetaCyc_GI01_1253_MONOMER, prs, MetaCyc_GI01_1187_MONOMER, glmM, M164_RS01520, M164_RS06295, MetaCyc_GI01_309_MONOMER, M164_RS07430, purF, MetaCyc_GI01_1542_MONOMER, MetaCyc_GI01_1541_MONOMER, purD, MetaCyc_GI01_1540_MONOMER, purT, purM, MetaCyc_GI01_2127_MONOMER, MetaCyc_GI01_1539_MONOMER, purB, MetaCyc_GI01_1969_MONOMER, purC, MetaCyc_GI01_1546_MONOMER, cyaB, MetaCyc_GI01_1957_MONOMER, M164_RS06405, M164_RS06865, M164_RS08500, spt4, M164_RS08640, M164_RS09260, M164_RS09345, M164_RS09585, M164_RS09590, rpoA1, rpoA2, M164_RS10305, M164_RS10325, M164_RS07560, M164_RS09265, M164_RS09270, M164_RS04010, priL, M164_RS07805, M164_RS10265, MetaCyc_GI01_1979_MONOMER, M164_RS07125, MetaCyc_GI01_1191_MONOMER, MetaCyc_GI01_1481_MONOMER, M164_RS09510, MetaCyc_GI01_1966_MONOMER, M164_RS00280, M164_RS08195, M164_RS01275, M164_RS10735, MetaCyc_GI01_260_MONOMER, MetaCyc_GI01_1598_MONOMER, M164_RS01915, sat, MetaCyc_GI01_1990_MONOMER, MetaCyc_GI01_2508_MONOMER, purL, purQ, MetaCyc_GI01_1543_MONOMER, MetaCyc_GI01_1544_MONOMER, M164_RS08565, MetaCyc_GI01_1775_MONOMER, M164_RS13805, M164_RS13825, M164_RS07735, M164_RS07745, M164_RS07750, M164_RS07755, M164_RS07760, M164_RS07765, M164_RS07770, MetaCyc_GI01_455_MONOMER, MetaCyc_GI01_485_MONOMER, MetaCyc_GI01_497_MONOMER, MetaCyc_GI01_990_MONOMER, MetaCyc_GI01_1037_MONOMER, MetaCyc_GI01_1288_MONOMER, MetaCyc_GI01_1597_MONOMER, MetaCyc_GI01_1603_MONOMER, MetaCyc_GI01_2228_MONOMER, MetaCyc_GI01_232_MONOMER, MetaCyc_GI01_1786_MONOMER, MetaCyc_GI01_1937_MONOMER, MetaCyc_GI01_2036_MONOMER, M164_RS09515, M164_RS09520, MetaCyc_GI01_1968_MONOMER, M164_RS05600, purE, MetaCyc_GI01_1163_MONOMER, MetaCyc_GI01_1164_MONOMER, MetaCyc_GI01_2174_MONOMER, MetaCyc_GI01_1186_MONOMER

Subsystem: Purine metabolism